# mRNA surveillance pathway - Plasmodium falciparum HB3
KEGG pathway pfh03015
Organism: Plasmodium falciparum HB3 (Eukaryotes > Protists > Alveolates > Apicomplexans)
Derived from the reference map by orthology, which does not show that the pathway is active here.
Class: Genetic Information Processing > Translation

[Interactions and regulation (reference wiring, genes placed by orthology)]
* PFHG_00294 [CPSF3] binds the complex of PFHG_02155 [WDR82] + PFHG_04029 [PPP1C].
* PFHG_03088 [ETF1] binds the complex of PFHG_01565 [UPF1] + PFHG_01387 [UPF2].
* The complex of PFHG_01565 [UPF1] + PFHG_01387 [UPF2] binds PFHG_04716 [ERF3].
* PFHG_04716 [ERF3] binds PFHG_02928 [PABPC].

[Genes]
* PFHG_01161: conserved hypothetical protein [K12883]
* PFHG_00445: conserved hypothetical protein [K12876]
* PFHG_01283: hypothetical protein [K12877]
* PFHG_01862: eukaryotic initiation factor 4A-3 [K13025; EC 5.6.2.7]
* PFHG_00575: hypothetical protein [K12881]
* PFHG_00708: conserved hypothetical protein [K18655; EC 5.6.2.7]
* PFHG_00817: DEAD-box ATP-dependent RNA helicase 15 [K12812; EC 5.6.2.7]
* PFHG_02865: conserved hypothetical protein [K14294]
* PFHG_01368: hypothetical protein [K14396]
* PFHG_00372: conserved hypothetical protein [K14397]
* PFHG_00609: hypothetical protein similar to poly(A) polymerase [K14376; EC 2.7.7.19]
* PFHG_04996: conserved hypothetical protein [K14399; EC 2.7.1.78]
* PFHG_00294: hypothetical protein similar to cleavage and polyadenylation specificity factor [K14403; EC 3.1.27.-]
* PFHG_02155: hypothetical protein [K14962]
* PFHG_04029: serine/threonine-protein phosphatase alpha-1 isoform [K06269; EC 3.1.3.16]
* PFHG_01111: hypothetical protein similar to cleavage stimulation factor subunit 1 [K14406]
* PFHG_02928: polyadenylate-binding protein 5 [K13126]
* PFHG_03088: eukaryotic peptide chain release factor subunit 1 [K03265]
* PFHG_04716: hypothetical protein similar to SUP2 gene product [K03267]
* PFHG_01565: ATP-dependent helicase NAM7 [K14326; EC 5.6.2.5, 5.6.2.3]
* PFHG_01387: conserved hypothetical protein [K14327]
* PFHG_01383: protein phosphatase-beta [K04382; EC 3.1.3.16]
* PFHG_04766: conserved hypothetical protein [K11583]
